One subsystem of iG2583_1286 (pascalaldo/bigg_models_data), a genome-scale metabolic model of an organism or community that the file does not name: 46 reactions and 24 genes.

reaction | equation | compartment | EC | gene rule | PMID
1,4-alpha-D-glucan transport via diffusion (extracellular to periplasm) irreversible | 1,4-alpha-D-glucan [extracellular space] → 1,4-alpha-D-glucan [periplasm] | several | 2.4.1.161 | G2583_4861 | -
N-acetylneuraminate transport via diffusion (extracellular to periplasm) | N-Acetylneuraminate [extracellular space] ⇌ N-Acetylneuraminate [periplasm] | several | - | G2583_5112 or G2583_1164 or G2583_2756 | -
adenosine transport via diffusion (extracellular to periplasm) | Adenosine [extracellular space] ⇌ Adenosine [periplasm] | several | - | G2583_0522 | -
Adenosylcobalimin transport via ton system (extermal) | H+ [periplasm] + Adenosylcobalamin [extracellular space] → H+ [cytosol] + Adenosylcobalamin [periplasm] | several | - | G2583_4781 and (G2583_1525 and G2583_3729 and G2583_3730) | -
aerobactin secretion (to extracellular) | H+ [periplasm] + aerobactin minus Fe3 [periplasm] → H+ [cytosol] + aerobactin minus Fe3 [extracellular space] | several | - | - | -
aerobactin transport via ton system (extracellular) | Aerobactin [extracellular space] + H+ [periplasm] → H+ [cytosol] + Aerobactin [periplasm] | several | - | - | -
Cobinamide transport via ton system (extermal) | H+ [periplasm] + Cobinamide [extracellular space] → H+ [cytosol] + Cobinamide [periplasm] | several | - | G2583_4781 and (G2583_1525 and G2583_3729 and G2583_3730) | -
Cob(1)alamin transport via ton system (extermal) | H+ [periplasm] + Cob(I)alamin [extracellular space] → H+ [cytosol] + Cob(I)alamin [periplasm] | several | - | G2583_4781 and (G2583_1525 and G2583_3729 and G2583_3730) | -
Chloramphenicol transport via TolC system | Chloramphenicol [periplasm] + H+ [periplasm] → H+ [cytosol] + Chloramphenicol [extracellular space] | several | - | G2583_0575 and G2583_2992 and G2583_3761 | -
Coprogen transport via ton system (extracellular) | coprogen [extracellular space] + H+ [periplasm] → coprogen [periplasm] + H+ [cytosol] | several | - | G2583_1362 and (G2583_1525 and G2583_3729 and G2583_3730) | -
copper transport out via proton antiport | H+ [extracellular space] + Cu+ [cytosol] → Cu+ [extracellular space] + H+ [cytosol] | several | - | G2583_0733 and G2583_0734 and G2583_0735 and G2583_0736 | -
deoxyadenosine transport via diffusion (extracellular to periplasm) | Deoxyadenosine [extracellular space] ⇌ Deoxyadenosine [periplasm] | several | - | G2583_0522 | -
deoxycytidine transport via diffusion (extracellular to periplasm) | Deoxycytidine [extracellular space] ⇌ Deoxycytidine [periplasm] | several | - | G2583_0522 | -
Fatty acid (dodecanoate) transport via facilitated irreversible diffusion (extracellular to periplasm) | Dodecanoate (n-C12:0) [extracellular space] → Dodecanoate (n-C12:0) [periplasm] | several | - | G2583_2880 | -
Doxorubicin transport via TolC system | H+ [periplasm] + doxorubicin [periplasm] → H+ [cytosol] + doxorubicin [extracellular space] | several | - | G2583_0575 and G2583_2992 and G2583_3761 | -
deoxyuridine transport via diffusion (extracellular to periplasm) | Deoxyuridine [extracellular space] ⇌ Deoxyuridine [periplasm] | several | - | G2583_0522 | -
ferric 2,3-dihydroxybenzoylserine transport via ton system (extracellular) | H+ [periplasm] + ferric 2,3-dihydroxybenzoylserine [extracellular space] → H+ [cytosol] + ferric 2,3-dihydroxybenzoylserine [periplasm] | several | - | (G2583_1033 and (G2583_1525 and G2583_3729 and G2583_3730)) or (G2583_2698 and (G2583_1525 and G2583_3729 and G2583_3730)) | -
Fe(III)hydroxamine transport via ton system (extracellular) | H+ [periplasm] + Fe(III)hydroxamate [extracellular space] → H+ [cytosol] + Fe(III)hydroxamate [periplasm] | several | - | G2583_0154 and (G2583_1525 and G2583_3729 and G2583_3730) | -
ferrichrome transport via ton system (extracellular) | Ferrichrome [extracellular space] + H+ [periplasm] → Ferrichrome [periplasm] + H+ [cytosol] | several | - | G2583_0154 and (G2583_1525 and G2583_3729 and G2583_3730) | -
Fe-enterobactin transport via ton system (extracellular) | H+ [periplasm] + Fe-enterobactin [extracellular space] → H+ [cytosol] + Fe-enterobactin [periplasm] | several | - | G2583_0746 and (G2583_1525 and G2583_3729 and G2583_3730) | -
ferroxamine transport via ton system (extracellular) | ferroxamine [extracellular space] + H+ [periplasm] → H+ [cytosol] + ferroxamine [periplasm] | several | - | G2583_0154 and (G2583_1525 and G2583_3729 and G2583_3730) | -
Fusidic acid transport via TolC system | fusidic acid [periplasm] + H+ [periplasm] → H+ [cytosol] + fusidic acid [extracellular space] | several | - | G2583_0575 and G2583_2992 and G2583_3761 | -
D-glucose transport via diffusion (extracellular to periplasm) irreversible | D-Glucose [extracellular space] → D-Glucose [periplasm] | several | - | G2583_4861 | -
Guanine transport via diffusion (extracellular to periplasm) | Guanine [extracellular space] ⇌ Guanine [periplasm] | several | - | G2583_0522 | -
Hexadecanoate transport via facilitated irreversible diffusion (extracellular to periplasm) | Hexadecanoate (n-C16:0) [extracellular space] → Hexadecanoate (n-C16:0) [periplasm] | several | - | G2583_2880 | -
Hexadecenoate transport via facilitated irreversible diffusion (extracellular to periplasm) | Hexadecenoate (n-C16:1) [extracellular space] → Hexadecenoate (n-C16:1) [periplasm] | several | - | G2583_2880 | -
inosine transport via diffusion (extracellular to periplasm) | Inosine [extracellular space] ⇌ Inosine [periplasm] | several | - | G2583_0522 | -
maltohexaose transport via diffusion (extracellular to periplasm) irreversible | Maltohexaose [extracellular space] → Maltohexaose [periplasm] | several | - | G2583_4861 | -
maltopentaoseMaltotriose transport via diffusion (extracellular to periplasm) irreversible | Maltopentaose [extracellular space] → Maltopentaose [periplasm] | several | - | G2583_4861 | -
Maltotriose transport via diffusion (extracellular to periplasm) irreversible | Maltotriose [extracellular space] → Maltotriose [periplasm] | several | - | G2583_4861 | -
maltotetraoseMaltotriose transport via diffusion (extracellular to periplasm) irreversible | Maltotetraose [extracellular space] → Maltotetraose [periplasm] | several | - | G2583_4861 | -
maltoseMaltotriose transport via diffusion (extracellular to periplasm) irreversible | Maltose [extracellular space] → Maltose [periplasm] | several | - | G2583_4861 | -
Minocycline transport via TolC system | H+ [periplasm] + minocycline [periplasm] → H+ [cytosol] + minocycline [extracellular space] | several | - | G2583_0575 and G2583_2992 and G2583_3761 | -
myo-inositol phosphate transport via diffusion (extracellular to periplasm) | myo-Inositol hexakisphosphate [extracellular space] → myo-Inositol hexakisphosphate [periplasm] | several | - | - | -
Octadecanoate transport via facilitated irreversible diffusion (extracellular to periplasm) | octadecanoate (n-C18:0) [extracellular space] → octadecanoate (n-C18:0) [periplasm] | several | - | G2583_2880 | -
Octadecenoate (n-C18:1) transport via facilitated irreversible diffusion (extracellular to periplasm) | octadecenoate (n-C18:1) [extracellular space] → octadecenoate (n-C18:1) [periplasm] | several | - | G2583_2880 | -
protoheme transport irreversible out via diffusion (periplasm to extracellular) | Protoheme [periplasm] → Protoheme [extracellular space] | several | - | - | -
Tetradecanoate transport via facilitated irreversible diffusion (extracellular to periplasm) | tetradecanoate (n-C14:0) [extracellular space] → tetradecanoate (n-C14:0) [periplasm] | several | - | G2583_2880 | -
Tetradecenoate transport via facilitated irreversible diffusion (extracellular to periplasm) | tetradecenoate (n-C14:1) [extracellular space] → tetradecenoate (n-C14:1) [periplasm] | several | - | G2583_2880 | -
Tetracycline transport via TolC system | tetracycline [periplasm] + H+ [periplasm] → H+ [cytosol] + tetracycline [extracellular space] | several | - | G2583_0575 and G2583_2992 and G2583_3761 | -
uridine transport via diffusion (extracellular to periplasm) | Uridine [extracellular space] ⇌ Uridine [periplasm] | several | - | G2583_0522 | -
4-hydroxyphenylacetate transport via diffusion (extracellular to periplasm) | 4-Hydroxyphenylacetate [extracellular space] ⇌ 4-Hydroxyphenylacetate [periplasm] | several | - | G2583_0277 or G2583_1164 or G2583_1752 or G2583_2756 | -
Novobiocin transport via diffusion (extracellular to periplasm) | novobiocin [extracellular space] ⇌ novobiocin [periplasm] | several | - | none (spontaneous) | -
Novobiocin transport via TolC system | H+ [periplasm] + novobiocin [periplasm] → novobiocin [extracellular space] + H+ [cytosol] | several | - | G2583_0575 and G2583_2992 and G2583_3761 | -
Rifampin transport via diffusion (extracellular to periplasm) | rifampin [extracellular space] ⇌ rifampin [periplasm] | several | - | none (spontaneous) | -
Rifampin transport via TolC system | rifampin [periplasm] + H+ [periplasm] → rifampin [extracellular space] + H+ [cytosol] | several | - | G2583_0575 and G2583_2992 and G2583_3761 | -

Genes: G2583_4861, G2583_5112, G2583_1164, G2583_2756, G2583_0522, G2583_4781, G2583_1525, G2583_3729, G2583_3730, G2583_0575, G2583_2992, G2583_3761, G2583_1362, G2583_0733, G2583_0734, G2583_0735, G2583_0736, G2583_2880, G2583_1033, G2583_2698, G2583_0154, G2583_0746, G2583_0277, G2583_1752

Subsystem: Transport, Outer Membrane